A KEGG organism pathway
Organism: Bibersteinia trehalosi USDA-ARS-USMARC-189 (Prokaryotes > Bacteria > other Gammaproteobacteria > Bibersteinia) (part 1 of 2)
Derived from the reference map by orthology, which does not show that the pathway is active here.

Reaction sequence 1
Step 1: beta-D-Glucose 6-phosphate <=> D-Glucono-1,5-lactone 6-phosphate. beta-D-Glucose 6-phosphate + NADP+ <=> D-Glucono-1,5-lactone 6-phosphate + NADPH + H+ (R02736, EC 1.1.1.363, 1.1.1.49). Catalysed by glucose-6-phosphate 1-dehydrogenase: F543_17760. Alternatively: beta-D-Glucose 6-phosphate + NAD+ <=> D-Glucono-1,5-lactone 6-phosphate + NADH + H+ (R10907, EC 1.1.1.363). Catalysed by glucose-6-phosphate 1-dehydrogenase: F543_17760.
Step 2: D-Glucono-1,5-lactone 6-phosphate <=> 6-Phospho-D-gluconate. D-Glucono-1,5-lactone 6-phosphate + H2O <=> 6-Phospho-D-gluconate (R02035, EC 3.1.1.31). Catalysed by 6-phosphogluconolactonase: F543_17770.
Step 3: 6-Phospho-D-gluconate <=> D-Ribulose 5-phosphate. 6-Phospho-D-gluconate + NADP+ <=> D-Ribulose 5-phosphate + CO2 + NADPH + H+ (R01528, EC 1.1.1.44). Catalysed by 6-phosphogluconate dehydrogenase: F543_17790. Alternatively: 6-Phospho-D-gluconate + NAD+ <=> D-Ribulose 5-phosphate + CO2 + NADH + H+ (R10221, EC 1.1.1.343). Catalysed by 6-phosphogluconate dehydrogenase: F543_17790.
Step 4: D-Ribulose 5-phosphate <=> D-Xylulose 5-phosphate (R01529, EC 5.1.3.1). Catalysed by ribulose-phosphate 3-epimerase: F543_6230.
Step 5: From the product of step 3: D-Ribulose 5-phosphate <=> D-Ribose 5-phosphate. D-Ribose 5-phosphate <=> D-Ribulose 5-phosphate (R01056, EC 5.3.1.6). Catalysed by ribose 5-phosphate isomerase A: F543_20000.
Step 6: D-Ribose 5-phosphate + D-Xylulose 5-phosphate <=> Sedoheptulose 7-phosphate + D-Glyceraldehyde 3-phosphate. Sedoheptulose 7-phosphate + D-Glyceraldehyde 3-phosphate <=> D-Ribose 5-phosphate + D-Xylulose 5-phosphate (R01641, EC 2.2.1.1). Catalysed by transketolase: F543_8140.
Step 7: Sedoheptulose 7-phosphate + D-Glyceraldehyde 3-phosphate <=> D-Erythrose 4-phosphate + D-Fructose 6-phosphate (R08575, EC 2.2.1.2). Catalysed by transaldolase: F543_20070.
Step 8: D-Erythrose 4-phosphate + D-Xylulose 5-phosphate <=> D-Fructose 6-phosphate + D-Glyceraldehyde 3-phosphate. D-Fructose 6-phosphate + D-Glyceraldehyde 3-phosphate <=> D-Erythrose 4-phosphate + D-Xylulose 5-phosphate (R01067, EC 2.2.1.1). Catalysed by transketolase: F543_8140.
Step 9: D-Fructose 6-phosphate <=> alpha-D-Glucose 6-phosphate. alpha-D-Glucose 6-phosphate <=> D-Fructose 6-phosphate (R13199, EC 5.3.1.9). Catalysed by glucose-6-phosphate isomerase: F543_5400.
Step 10: alpha-D-Glucose 6-phosphate <=> beta-D-Glucose 6-phosphate (R02739, EC 5.1.3.15, 5.3.1.9). Catalysed by glucose-6-phosphate 1-epimerase: F543_6870; glucose-6-phosphate isomerase: F543_5400.

Reaction sequence 2
Step 1: Ascorbate <=> L-Ascorbate 6-phosphate. Protein N(pi)-phospho-L-histidine + Ascorbate <=> Protein histidine + L-Ascorbate 6-phosphate (R07671, EC 2.7.1.194). Catalysed by ascorbate PTS system EIIA or EIIAB component: F543_22150; ascorbate PTS system EIIB component: F543_22160.
Step 2: L-Ascorbate 6-phosphate <=> 3-Dehydro-L-gulonate 6-phosphate. L-Ascorbate 6-phosphate + H2O <=> 3-Dehydro-L-gulonate 6-phosphate (R07677, EC 3.1.1.-). Catalysed by L-ascorbate 6-phosphate lactonase: F543_22170.
Step 3: 3-Dehydro-L-gulonate 6-phosphate <=> L-Xylulose 5-phosphate. 3-Dehydro-L-gulonate 6-phosphate + H+ <=> L-Xylulose 5-phosphate + CO2 (R07125, EC 4.1.1.85). Catalysed by 3-dehydro-L-gulonate-6-phosphate decarboxylase: F543_22140.
Step 4: L-Xylulose 5-phosphate <=> L-Ribulose 5-phosphate. L-Ribulose 5-phosphate <=> L-Xylulose 5-phosphate (R03244, EC 5.1.3.22). Catalysed by L-ribulose-5-phosphate 3-epimerase: F543_22190.
Step 5: L-Ribulose 5-phosphate <=> D-Xylulose 5-phosphate (R05850, EC 5.1.3.4). Catalysed by L-ribulose-5-phosphate 4-epimerase: F543_22200.

Reaction sequence 3
Step 1: Acetyl-CoA <=> Acetyl phosphate. Acetyl-CoA + Orthophosphate <=> CoA + Acetyl phosphate (R00230, EC 2.3.1.8). Catalysed by phosphate acetyltransferase: F543_12310.
Step 2: Acetyl phosphate <=> Acetate. ATP + Acetate <=> ADP + Acetyl phosphate (R00315, EC 2.7.2.1). Catalysed by acetate kinase: F543_12300.

Reaction sequence 4
Step 1: Phosphoenolpyruvate + CO2 <=> Oxaloacetate. Orthophosphate + Oxaloacetate <=> H2O + Phosphoenolpyruvate + CO2 (R00345, EC 4.1.1.31). Catalysed by phosphoenolpyruvate carboxylase: F543_10020.
Step 2: Oxaloacetate <=> (S)-Malate. (S)-Malate + NAD+ <=> Oxaloacetate + NADH + H+ (R00342, EC 1.1.1.37). Catalysed by malate dehydrogenase: F543_17010.

Reaction sequence 5 (genes listed for only part of it)
Step 1: CO2 + D-Ribulose 1,5-bisphosphate <=> 3-Phospho-D-glycerate. Reaction R00024. No gene is listed for this step.
Step 2: 3-Phospho-D-glycerate <=> 3-Phospho-D-glyceroyl phosphate. ATP + 3-Phospho-D-glycerate <=> ADP + 3-Phospho-D-glyceroyl phosphate (R01512, EC 2.7.2.3). Catalysed by phosphoglycerate kinase: F543_16090.
Step 3: 3-Phospho-D-glyceroyl phosphate <=> D-Glyceraldehyde 3-phosphate. D-Glyceraldehyde 3-phosphate + Orthophosphate + NAD+ <=> 3-Phospho-D-glyceroyl phosphate + NADH + H+ (R01061, EC 1.2.1.12). Catalysed by glyceraldehyde 3-phosphate dehydrogenase (phosphorylating): F543_9950.
Step 4: D-Glyceraldehyde 3-phosphate <=> Glycerone phosphate (R01015, EC 5.3.1.1). Catalysed by triosephosphate isomerase (TIM): F543_2720.
Step 5: D-Glyceraldehyde 3-phosphate + Glycerone phosphate <=> D-Fructose 1,6-bisphosphate. D-Fructose 1,6-bisphosphate <=> Glycerone phosphate + D-Glyceraldehyde 3-phosphate (R01068, EC 4.1.2.13). Catalysed by fructose-bisphosphate aldolase, class II: F543_16080.
Step 6: D-Fructose 1,6-bisphosphate <=> D-Fructose 6-phosphate. D-Fructose 1,6-bisphosphate + H2O <=> D-Fructose 6-phosphate + Orthophosphate (R00762, EC 3.1.3.11). Catalysed by fructose-1,6-bisphosphatase II: F543_11160; fructose-1,6-bisphosphatase I: F543_18600.
Step 7: D-Fructose 6-phosphate + D-Glyceraldehyde 3-phosphate <=> D-Erythrose 4-phosphate + D-Xylulose 5-phosphate. Reaction R01067 (F543_8140), as in step 8 of reaction sequence 1.
Step 8: D-Erythrose 4-phosphate + Glycerone phosphate <=> Sedoheptulose 1,7-bisphosphate. Sedoheptulose 1,7-bisphosphate <=> Glycerone phosphate + D-Erythrose 4-phosphate (R01829, EC 4.1.2.13). Catalysed by fructose-bisphosphate aldolase, class II: F543_16080.
Step 9: From the product of step 7: D-Erythrose 4-phosphate + D-Fructose 6-phosphate <=> Sedoheptulose 7-phosphate + D-Glyceraldehyde 3-phosphate. Reaction R08575 (F543_20070), as in step 7 of reaction sequence 1.
Step 10: From the product of step 8: Sedoheptulose 1,7-bisphosphate <=> Sedoheptulose 7-phosphate. Reaction R01845. No gene is listed for this step.
Step 11: Sedoheptulose 7-phosphate + D-Glyceraldehyde 3-phosphate <=> D-Ribose 5-phosphate + D-Xylulose 5-phosphate. Reaction R01641 (F543_8140), as in step 6 of reaction sequence 1.
Step 12: D-Ribose 5-phosphate <=> D-Ribulose 5-phosphate. Reaction R01056 (F543_20000), as in step 5 of reaction sequence 1.
Step 13: From the product of step 11: D-Xylulose 5-phosphate <=> D-Ribulose 5-phosphate. Reaction R01529 (F543_6230), as in step 4 of reaction sequence 1.
Step 14: D-Ribulose 5-phosphate <=> D-Ribulose 1,5-bisphosphate. Reaction R01523. No gene is listed for this step.

Reaction sequence 6 (genes listed for only part of it)
Step 1: Acetyl-CoA <=> Pyruvate. Reaction R01196 or R10866. No gene is listed for this step.
Step 2: Pyruvate <=> Phosphoenolpyruvate. Reaction R00199 or R00206. No gene is listed for this step.
Step 3: Phosphoenolpyruvate <=> Oxaloacetate. Reaction R00345 (F543_10020), as in step 1 of reaction sequence 4.
Step 4: Oxaloacetate <=> (S)-Malate. Reaction R00342 (F543_17010), as in step 2 of reaction sequence 4.
Step 5: (S)-Malate <=> Fumarate. (S)-Malate <=> Fumarate + H2O (R01082, EC 4.2.1.2). Catalysed by fumarate hydratase, class II: F543_1010.
Step 6: Fumarate <=> Succinate. Quinone + Succinate <=> Hydroquinone + Fumarate (R02164, EC 1.3.5.1). Catalysed by succinate dehydrogenase flavoprotein subunit: F543_20390; succinate dehydrogenase iron-sulfur subunit: F543_20400; succinate dehydrogenase subunit C: F543_20410; succinate dehydrogenase subunit D: F543_20420.
Step 7: Succinate <=> Succinyl-CoA. ATP + Succinate + CoA <=> ADP + Orthophosphate + Succinyl-CoA (R00405, EC 6.2.1.5). Catalysed by succinyl-CoA synthetase alpha subunit: F543_17650; succinyl-CoA synthetase beta subunit: F543_17660.
Step 8: Succinyl-CoA <=> 2-Oxoglutarate. Reaction R01197. No gene is listed for this step.
Step 9: 2-Oxoglutarate <=> Isocitrate. Isocitrate + NADP+ <=> 2-Oxoglutarate + CO2 + NADPH + H+ (R00267, EC 1.1.1.42). Catalysed by isocitrate dehydrogenase: F543_10530.
Step 10: Isocitrate <=> cis-Aconitate. Isocitrate <=> cis-Aconitate + H2O (R01900, EC 4.2.1.3). Catalysed by aconitate hydratase 2 / 2-methylisocitrate dehydratase: F543_10540.
Step 11: cis-Aconitate <=> Citrate. Citrate <=> cis-Aconitate + H2O (R01325, EC 4.2.1.3). Catalysed by aconitate hydratase 2 / 2-methylisocitrate dehydratase: F543_10540.
Step 12: Citrate <=> (3S)-Citryl-CoA. Reaction R01322. No gene is listed for this step.
Step 13: (3S)-Citryl-CoA <=> Oxaloacetate + Acetyl-CoA. Reaction R00354. No gene is listed for this step.

Reaction sequence 7 (genes listed for only part of it)
Step 1: Glycine <=> L-Serine. 5,10-Methylenetetrahydrofolate + Glycine + H2O <=> Tetrahydrofolate + L-Serine (R00945, EC 2.1.2.1). Catalysed by glycine hydroxymethyltransferase: F543_10990.
Step 2: L-Serine <=> Hydroxypyruvate. Reaction R00588. No gene is listed for this step.
Step 3: Hydroxypyruvate <=> D-Glycerate. D-Glycerate + NAD+ <=> Hydroxypyruvate + NADH + H+ (R01388, EC 1.1.1.29). Catalysed by glycerate dehydrogenase: F543_6950.
Step 4: D-Glycerate <=> 2-Phospho-D-glycerate. D-Glycerate + ATP <=> 2-Phospho-D-glycerate + ADP (R08572, EC 2.7.1.165). Catalysed by glycerate 2-kinase: F543_20860.
Step 5: 2-Phospho-D-glycerate <=> Phosphoenolpyruvate. 2-Phospho-D-glycerate <=> Phosphoenolpyruvate + H2O (R00658, EC 4.2.1.11). Catalysed by enolase 1/2/3: F543_8420.
Step 6: Phosphoenolpyruvate <=> Oxaloacetate. Reaction R00345 (F543_10020), as in step 1 of reaction sequence 4.
Step 7: Oxaloacetate <=> (S)-Malate. Reaction R00342 (F543_17010), as in step 2 of reaction sequence 4.
Step 8: (S)-Malate <=> L-Malyl-CoA. Reaction R01256. No gene is listed for this step.
Step 9: L-Malyl-CoA <=> Glyoxylate. Reaction R00473. No gene is listed for this step.
Step 10: Glyoxylate <=> Glycine. Reaction R00588. No gene is listed for this step.

Reaction sequence 8 (genes listed for only part of it)
Step 1: L-Aspartate <=> 4-Phospho-L-aspartate. ATP + L-Aspartate <=> ADP + 4-Phospho-L-aspartate (R00480, EC 2.7.2.4). Catalysed by aspartate kinase: F543_12530; bifunctional aspartokinase / homoserine dehydrogenase 1: F543_8080.
Step 2: 4-Phospho-L-aspartate <=> L-Aspartate 4-semialdehyde. L-Aspartate 4-semialdehyde + Orthophosphate + NADP+ <=> 4-Phospho-L-aspartate + NADPH + H+ (R02291, EC 1.2.1.11). Catalysed by aspartate-semialdehyde dehydrogenase: F543_3760.
Step 3: L-Aspartate 4-semialdehyde <=> L-2,4-Diaminobutanoate. L-Glutamate + L-Aspartate 4-semialdehyde <=> 2-Oxoglutarate + L-2,4-Diaminobutanoate (R06977, EC 2.6.1.76). Catalysed by diaminobutyrate-2-oxoglutarate transaminase: F543_21900.
Step 4: L-2,4-Diaminobutanoate <=> N(gamma)-Acetyldiaminobutyrate. Reaction R06978. No gene is listed for this step.
Step 5: N(gamma)-Acetyldiaminobutyrate <=> Ectoine. Reaction R06979. No gene is listed for this step.

Reaction sequence 9
Step 1: Nitrate => Nitrite. Nitrite + Acceptor + H2O <=> Nitrate + Reduced acceptor (R00798, EC 1.7.99.-). Catalysed by nitrate reductase (cytochrome): F543_6280; nitrate reductase (cytochrome), electron transfer subunit: F543_6310. Alternatively: 2 Ferrocytochrome + Nitrate <=> 2 Ferricytochrome + Nitrite + H2O (R03071, EC 1.9.6.1). Catalysed by nitrate reductase (cytochrome): F543_6280.
Step 2: Nitrite <=> Ammonia. Ammonia + 2 H2O + 6 Ferricytochrome c <=> Nitrite + 6 Ferrocytochrome c + 6 H+ (R05712, EC 1.7.2.2). Catalysed by nitrite reductase (cytochrome c-552): F543_19050.

Further reactions
- Acetyl-CoA <=> Malonyl-CoA. ATP + Acetyl-CoA + HCO3- <=> ADP + Orthophosphate + Malonyl-CoA (R00742, EC 6.4.1.2). Catalysed by acetyl-CoA carboxylase, biotin carboxylase subunit: F543_19260; acetyl-CoA carboxylase carboxyl transferase subunit alpha: F543_1380; acetyl-CoA carboxylase carboxyl transferase subunit beta: F543_13560; acetyl-CoA carboxylase biotin carboxyl carrier protein: F543_19270.
- 3-Hydroxypropionyl-CoA <=> Propenoyl-CoA. 3-Hydroxypropionyl-CoA <=> Propenoyl-CoA + H2O (R03045, EC 4.2.1.17). Catalysed by 3-hydroxyacyl-CoA dehydrogenase / enoyl-CoA hydratase / 3-hydroxybutyryl-CoA epimerase: F543_14060.
- Crotonoyl-CoA <=> (S)-3-Hydroxybutanoyl-CoA. (S)-3-Hydroxybutanoyl-CoA <=> Crotonoyl-CoA + H2O (R03026, EC 4.2.1.17). Catalysed by 3-hydroxyacyl-CoA dehydrogenase / enoyl-CoA hydratase / 3-hydroxybutyryl-CoA epimerase: F543_14060.
- (S)-3-Hydroxybutanoyl-CoA <=> Acetoacetyl-CoA. (S)-3-Hydroxybutanoyl-CoA + NAD+ <=> Acetoacetyl-CoA + NADH + H+ (R01975, EC 1.1.1.35). Catalysed by 3-hydroxyacyl-CoA dehydrogenase / enoyl-CoA hydratase / 3-hydroxybutyryl-CoA epimerase: F543_14060.
- Acetoacetyl-CoA <=> Acetyl-CoA. 2 Acetyl-CoA <=> CoA + Acetoacetyl-CoA (R00238, EC 2.3.1.16, 2.3.1.9). Catalysed by acetyl-CoA C-acetyltransferase: F543_14990; acetyl-CoA acyltransferase: F543_14070.
- 2-Hydroxymuconate <=> gamma-Oxalocrotonate (R03966, EC 5.3.2.6). Catalysed by 4-oxalocrotonate tautomerase: F543_17230, F543_22570.
- Acetaldehyde <=> Acetyl-CoA. Acetaldehyde + CoA + NAD+ <=> Acetyl-CoA + NADH + H+ (R00228, EC 1.2.1.10). Catalysed by acetaldehyde dehydrogenase / alcohol dehydrogenase: F543_17680.
- 2-Hydroxy-5-methyl-cis,cis-muconate <=> 2-Oxo-5-methyl-cis-muconate (R05389, EC 5.3.2.6). Catalysed by 4-oxalocrotonate tautomerase: F543_17230, F543_22570.
- Oxaloacetate + Acetyl-CoA <=> Citrate. Citrate + CoA <=> Acetyl-CoA + H2O + Oxaloacetate (R00351, EC 2.3.3.1). Catalysed by citrate synthase: F543_10550.
- Isocitrate <=> Oxalosuccinate. Isocitrate + NADP+ <=> Oxalosuccinate + NADPH + H+ (R01899, EC 1.1.1.42). Catalysed by isocitrate dehydrogenase: F543_10530.
- Oxalosuccinate <=> 2-Oxoglutarate. Oxalosuccinate <=> 2-Oxoglutarate + CO2 (R00268, EC 1.1.1.42). Catalysed by isocitrate dehydrogenase: F543_10530.
- 2-Oxoglutarate <=> L-Glutamate. L-Glutamate + NADP+ + H2O <=> 2-Oxoglutarate + Ammonia + NADPH + H+ (R00248, EC 1.4.1.4). Catalysed by glutamate dehydrogenase (NADP+): F543_13250.
- L-Lysine <=> D-Lysine (R00460, EC 5.1.1.10). Catalysed by amino-acid racemase: F543_18420.
- (R)-2-Hydroxyglutarate <=> 2-Oxoglutarate (R13036, EC 1.1.-.-). Catalysed by (R)-2-hydroxyglutarate dehydrogenase: F543_21660.
- 5-Carboxy-2-pentenoyl-CoA <=> (3S)-3-Hydroxyadipyl-CoA. 5-Carboxy-2-pentenoyl-CoA + H2O <=> (3S)-3-Hydroxyadipyl-CoA (R06942, EC 4.2.1.17). Catalysed by 3-hydroxyacyl-CoA dehydrogenase / enoyl-CoA hydratase / 3-hydroxybutyryl-CoA epimerase: F543_14060.
- (3S)-3-Hydroxyadipyl-CoA <=> 3-Oxoadipyl-CoA. (3S)-3-Hydroxyadipyl-CoA + NAD+ <=> 3-Oxoadipyl-CoA + NADH + H+ (R06941, EC 1.1.1.35). Catalysed by 3-hydroxyacyl-CoA dehydrogenase / enoyl-CoA hydratase / 3-hydroxybutyryl-CoA epimerase: F543_14060.
- 3-Oxoadipyl-CoA <=> Succinyl-CoA. Succinyl-CoA + Acetyl-CoA <=> CoA + 3-Oxoadipyl-CoA (R00829, EC 2.3.1.16). Catalysed by acetyl-CoA acyltransferase: F543_14070.
- 10-Formyltetrahydrofolate <=> 5,10-Methenyltetrahydrofolate. 5,10-Methenyltetrahydrofolate + H2O <=> 10-Formyltetrahydrofolate + H+ (R01655, EC 3.5.4.9). Catalysed by methylenetetrahydrofolate dehydrogenase (NADP+) / methenyltetrahydrofolate cyclohydrolase: F543_13370.
- 5,10-Methenyltetrahydrofolate <=> 5,10-Methylenetetrahydrofolate. 5,10-Methylenetetrahydrofolate + NADP+ <=> 5,10-Methenyltetrahydrofolate + NADPH (R01220, EC 1.5.1.5). Catalysed by methylenetetrahydrofolate dehydrogenase (NADP+) / methenyltetrahydrofolate cyclohydrolase: F543_13370.
- 5,10-Methylenetetrahydrofolate <=> 5-Methyltetrahydrofolate. 5-Methyltetrahydrofolate + NAD+ <=> 5,10-Methylenetetrahydrofolate + NADH + H+ (R07168, EC 1.5.1.54). Catalysed by methylenetetrahydrofolate reductase (NADH): F543_10430.
- (2R)-3-Sulfolactate <=> 3-Sulfopyruvate. (2R)-3-Sulfolactate + NAD+ <=> 3-Sulfopyruvate + NADH + H+ (R07136, EC 1.1.1.37). Catalysed by malate dehydrogenase: F543_17010.
- 3-Oxopropanoate <=> Acetyl-CoA. 3-Oxopropanoate + CoA + NAD+ <=> Acetyl-CoA + CO2 + NADH + H+ (R00705, EC 1.2.1.18, 1.2.1.27). Catalysed by malonate-semialdehyde dehydrogenase (acetylating) / methylmalonate-semialdehyde dehydrogenase: F543_230.
- 3-Oxopropanoate <=> Acetyl-CoA. 3-Oxopropanoate + CoA + NADP+ <=> Acetyl-CoA + CO2 + NADPH + H+ (R00706, EC 1.2.1.18). Catalysed by malonate-semialdehyde dehydrogenase (acetylating) / methylmalonate-semialdehyde dehydrogenase: F543_230.
- D-Fructose 6-phosphate <=> D-Fructose 1,6-bisphosphate. ATP + D-Fructose 6-phosphate <=> ADP + D-Fructose 1,6-bisphosphate (R00756, EC 2.7.1.11). Catalysed by 6-phosphofructokinase 1: F543_15600.
- Oxaloacetate <=> Phosphoenolpyruvate. ATP + Oxaloacetate <=> ADP + Phosphoenolpyruvate + CO2 (R00341, EC 4.1.1.49). Catalysed by phosphoenolpyruvate carboxykinase (ATP): F543_12070.
- (S)-Malate <=> Pyruvate + CO2. (S)-Malate + NADP+ <=> Pyruvate + CO2 + NADPH + H+ (R00216, EC 1.1.1.40). Catalysed by malate dehydrogenase (oxaloacetate-decarboxylating)(NADP+): F543_11430.
- Sulfite <=> Hydrogen sulfide. Hydrogen sulfide + 3 NADP+ + 3 H2O <=> Sulfite + 3 NADPH + 3 H+ (R00858, EC 1.8.1.2). Catalysed by sulfite reductase (NADPH) flavoprotein alpha-component: F543_10440.
- (Z)-But-2-ene-1,2,3-tricarboxylate <=> (2S,3R)-3-Hydroxybutane-1,2,3-tricarboxylate. (2S,3R)-3-Hydroxybutane-1,2,3-tricarboxylate <=> (Z)-But-2-ene-1,2,3-tricarboxylate + H2O (R04425, EC 4.2.1.99). Catalysed by aconitate hydratase 2 / 2-methylisocitrate dehydratase: F543_10540.
- Glycolate <=> Glyoxylate. Glycolate + NAD+ <=> Glyoxylate + NADH + H+ (R00717, EC 1.1.1.29). Catalysed by glycerate dehydrogenase: F543_6950.

This pathway is Microbial metabolism in diverse environments - Bibersteinia trehalosi USDA-ARS-USMARC-189.
KEGG pathway btrh01120
Class: Pathway map
